Transport, Inner Membrane in Escherichia coli (genome 562.28698) (part 1 of 3)
Subsystem of BiGGr 562_28698, a genome-scale metabolic model of Escherichia coli (genome 562.28698). It holds 365 reactions and 283 genes.
The model file names no subsystems; reactions are grouped by the subsystem or pathway that their identifiers have in BiGG, VMH, KEGG or MetaCyc, so a group may be only a fragment of its pathway.

1. sucrose transport via PEP:Pyr  (periplasm) (SUCptspp)
   phosphonatoenolpyruvate [cytosol] + sucrose [periplasm] -> pyruvate [cytosol] + sucrose 6(F)-phosphate(2-) [cytosol]
   Genes: NGEAGJBI_04895 and NGEAGJBI_04893 and NGEAGJBI_04894 and NGEAGJBI_04908

2. pyruvate reversible transport via proton symport (periplasm) (PYRt2rpp)
   hydron [periplasm] + pyruvate [periplasm] <-> hydron [cytosol] + pyruvate [cytosol]

3. 2-oxoglutarate reversible transport via symport (periplasm) (AKGt2rpp)
   2-oxoglutarate(2-) [periplasm] + hydron [periplasm] <-> 2-oxoglutarate(2-) [cytosol] + hydron [cytosol]
   Genes: NGEAGJBI_05073

4. L-tryptophan reversible transport via proton symport (periplasm) (TRPt2rpp)
   hydron [periplasm] + L-tryptophan zwitterion [periplasm] <-> hydron [cytosol] + L-tryptophan zwitterion [cytosol]
   Genes: NGEAGJBI_00450 or NGEAGJBI_01073 or NGEAGJBI_02002

5. L-tyrosine reversible transport via proton symport (periplasm) (TYRt2rpp)
   hydron [periplasm] + L-tyrosine [periplasm] <-> hydron [cytosol] + L-tyrosine [cytosol]
   Genes: NGEAGJBI_04236 or NGEAGJBI_02002

6. L-arabinose transport via proton symport (periplasm) (ARBt2rpp)
   aldehydo-L-arabinose [periplasm] + hydron [periplasm] <-> aldehydo-L-arabinose [cytosol] + hydron [cytosol]
   Genes: NGEAGJBI_00049

7. L-arabinose transport via proton antiport (periplasm) (ARBt3ipp)
   aldehydo-L-arabinose [cytosol] + hydron [periplasm] -> aldehydo-L-arabinose [periplasm] + hydron [cytosol]
   Genes: NGEAGJBI_03584

8. L-arabinose transport via ABC system (periplasm) (ARBabcpp), EC 3.6.3.17
   aldehydo-L-arabinose [periplasm] + ATP(4-) [cytosol] + H2O [cytosol] -> ADP(3-) [cytosol] + aldehydo-L-arabinose [cytosol] + hydron [cytosol] + phosphate [cytosol]
   Genes: NGEAGJBI_04228 and NGEAGJBI_04230 and NGEAGJBI_04229

9. adenine transport via proton symport (reversible) (periplasm) (ADEt2rpp)
   adenine [periplasm] + hydron [periplasm] <-> adenine [cytosol] + hydron [cytosol]
   Genes: NGEAGJBI_01143 or NGEAGJBI_01068 or NGEAGJBI_01118

10. allantoin transport in via proton symport (periplasm) (ALLTNt2rpp)
   1-(5-hydroxy-2-oxo-2,3-dihydroimidazol-4-yl)urea [periplasm] + hydron [periplasm] <-> 1-(5-hydroxy-2-oxo-2,3-dihydroimidazol-4-yl)urea [cytosol] + hydron [cytosol]
   Genes: NGEAGJBI_02380

11. L-asparagine reversible transport via proton symport (periplasm) (ASNt2rpp)
   L-asparagine [periplasm] + hydron [periplasm] <-> L-asparagine [cytosol] + hydron [cytosol]
   Genes: NGEAGJBI_03668

12. L-fucose transport via proton symport (periplasm) (FUCtpp)
   alpha-L-fucose [periplasm] + hydron [periplasm] <-> alpha-L-fucose [cytosol] + hydron [cytosol]
   Genes: NGEAGJBI_00008

13. D-galactarte transport via proton symport, reversible (periplasm) (GALCTt2rpp)
   galactarate(2-) [periplasm] + hydron [periplasm] <-> galactarate(2-) [cytosol] + hydron [cytosol]
   Genes: NGEAGJBI_05261 or NGEAGJBI_00414

14. acetate reversible transport via proton symport (periplasm) (ACt2rpp)
   acetate [periplasm] + hydron [periplasm] <-> acetate [cytosol] + hydron [cytosol]
   Genes: NGEAGJBI_01905

15. 2-dehydro-3-deoxy-D-gluconate transport via proton symport, reversible (periplasm) (DDGLCNt2rpp)
   2-dehydro-3-deoxy-D-gluconate [periplasm] + hydron [periplasm] <-> 2-dehydro-3-deoxy-D-gluconate [cytosol] + hydron [cytosol]
   Genes: NGEAGJBI_00866

16. L-carnitine outward transport (H+ antiport) (CRNt2rpp)
   (R)-carnitine [periplasm] + hydron [periplasm] <-> (R)-carnitine [cytosol] + hydron [cytosol]
   Genes: NGEAGJBI_00594

17. D-carnitine outward transport (H+ antiport) (CRNDt2rpp)
   (S)-carnitine [periplasm] + hydron [periplasm] <-> (S)-carnitine [cytosol] + hydron [cytosol]
   Genes: NGEAGJBI_00594

18. L-carnitine/D-carnitine antiporter (periplasm) (CRNt8pp)
   (S)-carnitine [cytosol] + (R)-carnitine [periplasm] -> (S)-carnitine [periplasm] + (R)-carnitine [cytosol]
   Genes: NGEAGJBI_01934

19. D-carnitine transport via ABC system (periplasm) (CRNDabcpp)
   ATP(4-) [cytosol] + (S)-carnitine [periplasm] + H2O [cytosol] -> ADP(3-) [cytosol] + (S)-carnitine [cytosol] + hydron [cytosol] + phosphate [cytosol]
   Genes: NGEAGJBI_05136 and NGEAGJBI_05134 and NGEAGJBI_05135

20. cronobetaine outward transport (H+ antiport) (CTBTt2rpp)
   (E)-4-(trimethylammonio)but-2-enoate [periplasm] + hydron [periplasm] <-> (E)-4-(trimethylammonio)but-2-enoate [cytosol] + hydron [cytosol]
   Genes: NGEAGJBI_00594

21. phenylacetaldehyde reversible transport via proton symport (periplasm) (PACALDt2rpp)
   hydron [periplasm] + phenylacetaldehyde [periplasm] <-> hydron [cytosol] + phenylacetaldehyde [cytosol]

22. L-lactate reversible transport via proton symport (periplasm) (L_LACt2rpp)
   hydron [periplasm] + (S)-lactate [periplasm] <-> hydron [cytosol] + (S)-lactate [cytosol]
   Genes: NGEAGJBI_01193 or NGEAGJBI_00247

23. L-idonate transport via proton symport, reversible (periplasm) (IDONt2rpp), EC 3.6.3
   hydron [periplasm] + L-idonate [periplasm] <-> hydron [cytosol] + L-idonate [cytosol]
   Genes: NGEAGJBI_01685

24. Indole transport via proton symport, irreversible (periplasm) (INDOLEt2pp)
   hydron [cytosol] + 3H-indole [cytosol] -> hydron [periplasm] + 3H-indole [periplasm]
   Genes: (NGEAGJBI_00561 and NGEAGJBI_00559) and NGEAGJBI_00318

25. succinate transport via proton symport (2 H) (periplasm) (SUCCt2_2pp)
   2 hydron [periplasm] + succinate(2-) [periplasm] -> 2 hydron [cytosol] + succinate(2-) [cytosol]
   Genes: NGEAGJBI_01279 or NGEAGJBI_01905

26. L-proline reversible transport via proton symport (periplasm) (PROt2rpp)
   hydron [periplasm] + L-proline [periplasm] <-> hydron [cytosol] + L-proline [cytosol]
   Genes: NGEAGJBI_00594 or NGEAGJBI_02271

27. D-fructuronate transport via proton symport, reversible (periplasm) (FRUURt2rpp)
   D-fructofuranuronate [periplasm] + hydron [periplasm] <-> D-fructofuranuronate [cytosol] + hydron [cytosol]
   Genes: NGEAGJBI_01735

28. D-glycerate transport via proton symport, reversible (periplasm) (GLYCAt2rpp)
   D-glycerate [periplasm] + hydron [periplasm] <-> D-glycerate [cytosol] + hydron [cytosol]
   Genes: NGEAGJBI_00414 or NGEAGJBI_05261

29. L-glutamate transport via proton symport, reversible (periplasm) (GLUt2rpp)
   L-glutamate(1-) [periplasm] + hydron [periplasm] <-> L-glutamate(1-) [cytosol] + hydron [cytosol]
   Genes: NGEAGJBI_00624

30. 4-aminobutyrate/glutamate antiport (periplasm) (GLUABUTt7pp)
   gamma-aminobutyric acid [cytosol] + L-glutamate(1-) [periplasm] <-> gamma-aminobutyric acid [periplasm] + L-glutamate(1-) [cytosol]
   Genes: NGEAGJBI_03622

31. 4-aminobutyrate transport in via proton symport (periplasm) (ABUTt2pp)
   gamma-aminobutyric acid [periplasm] + hydron [periplasm] -> gamma-aminobutyric acid [cytosol] + hydron [cytosol]
   Genes: NGEAGJBI_05120

32. 3-hydroxycinnamic acid transport via proton symport, reversible (periplasm) (HCINNMt2rpp)
   trans-3-coumarate [periplasm] + hydron [periplasm] <-> trans-3-coumarate [cytosol] + hydron [cytosol]
   Genes: NGEAGJBI_02226

33. L-histidine reversible transport via proton symport (periplasm) (HISt2rpp)
   hydron [periplasm] + L-histidine zwitterion [periplasm] <-> hydron [cytosol] + L-histidine zwitterion [cytosol]
   Genes: NGEAGJBI_02002

34. D-galacturonate transport via proton symport, reversible (periplasm) (GALURt2rpp)
   aldehydo-D-galacturonate [periplasm] + hydron [periplasm] <-> aldehydo-D-galacturonate [cytosol] + hydron [cytosol]
   Genes: NGEAGJBI_00379

35. D-gluconate transport via proton symport, reversible (periplasm) (GLCNt2rpp)
   D-gluconate [periplasm] + hydron [periplasm] <-> D-gluconate [cytosol] + hydron [cytosol]
   Genes: NGEAGJBI_01735 or NGEAGJBI_01374 or NGEAGJBI_01396 or NGEAGJBI_01685

36. D-glucarate transport via proton symport, reversible (periplasm) (GLCRt2rpp)
   D-glucarate(2-) [periplasm] + hydron [periplasm] <-> D-glucarate(2-) [cytosol] + hydron [cytosol]
   Genes: NGEAGJBI_00414 or NGEAGJBI_05261

37. 3-phenylpropionate transport via proton symport, reversible (periplasm) (PPPNt2rpp)
   hydron [periplasm] + 3-phenylpropionate [periplasm] <-> hydron [cytosol] + 3-phenylpropionate [cytosol]
   Genes: NGEAGJBI_05020

38. D-glucuronate transport via proton symport, reversible (periplasm) (GLCURt2rpp)
   D-glucopyranuronate [periplasm] + hydron [periplasm] <-> D-glucopyranuronate [cytosol] + hydron [cytosol]
   Genes: NGEAGJBI_00866 or NGEAGJBI_00379

39. glycolate transport via proton symport, reversible (periplasm) (GLYCLTt2rpp)
   glycolate [periplasm] + hydron [periplasm] <-> glycolate [cytosol] + hydron [cytosol]
   Genes: NGEAGJBI_01193 or NGEAGJBI_00247

40. 3-(3-hydroxyphenyl)propionate transport via proton symport, reversible (periplasm) (HPPPNt2rpp)
   3-(3-hydroxyphenyl)propanoate [periplasm] + hydron [periplasm] <-> 3-(3-hydroxyphenyl)propanoate [cytosol] + hydron [cytosol]
   Genes: NGEAGJBI_02226

41. D-lactate transport via proton symport (periplasm) (D_LACt2pp)
   hydron [periplasm] + (R)-lactate [periplasm] <-> hydron [cytosol] + (R)-lactate [cytosol]
   Genes: NGEAGJBI_01193 or NGEAGJBI_00247

42. L-phenylalanine reversible transport via proton symport (periplasm) (PHEt2rpp)
   hydron [periplasm] + L-phenylalanine zwitterion [periplasm] <-> hydron [cytosol] + L-phenylalanine zwitterion [cytosol]
   Genes: NGEAGJBI_02473 or NGEAGJBI_02002

43. 5-Dehydro-D-gluconate transport via proton symport, reversible (periplasm) (5DGLCNt2rpp)
   5-dehydro-D-gluconate [periplasm] + hydron [periplasm] <-> 5-dehydro-D-gluconate [cytosol] + hydron [cytosol]
   Genes: NGEAGJBI_01685

44. 5-Methylthio-D-ribose transport via proton symport (periplasm) (5MTRtpp)
   S-methyl-5-thio-D-ribofuranose [cytosol] + hydron [cytosol] -> S-methyl-5-thio-D-ribofuranose [periplasm] + hydron [periplasm]

45. thymidine transport in via proton symport (periplasm) (THMDt2pp)
   hydron [periplasm] + thymidine [periplasm] -> hydron [cytosol] + thymidine [cytosol]
   Genes: NGEAGJBI_00170 or NGEAGJBI_04874

46. 3-hydroxypropionate transport via proton symport (periplasm) (3HPPtpp)
   3-hydroxypropionate [cytosol] + hydron [cytosol] -> 3-hydroxypropionate [periplasm] + hydron [periplasm]

47. D-xylose transport in via proton symport (periplasm) (XYLt2pp)
   hydron [periplasm] + D-xylopyranose [periplasm] -> hydron [cytosol] + D-xylopyranose [cytosol]
   Genes: NGEAGJBI_00729

48. thymidine transport in via proton symport (periplasm) (THMDt2pp:2)
   hydron [periplasm] + thymidine [periplasm] <-> hydron [cytosol] + thymidine [cytosol]
   Genes: GAP

49. Xanthosine transport via proton symport (periplasm) (XTSNt2rpp)
   hydron [periplasm] + xanthosine [periplasm] <-> hydron [cytosol] + xanthosine [cytosol]
   Genes: GAP

50. acetoacetate transport via proton symport  (periplasm) (ACACt2pp)
   acetoacetate [periplasm] + hydron [periplasm] <-> acetoacetate [cytosol] + hydron [cytosol]
   Genes: GAP

51. adenosine transport in via proton symport (periplasm) (ADNt2pp:2)
   adenosine [periplasm] + hydron [periplasm] <-> adenosine [cytosol] + hydron [cytosol]
   Genes: GAP

52. cytidine transport in via proton symport (periplasm) (CYTDt2pp:2)
   cytidine [periplasm] + hydron [periplasm] <-> cytidine [cytosol] + hydron [cytosol]
   Genes: GAP

53. Butyrate transport via proton symport, reversible (periplasm) (BUTt2rpp)
   butyrate [periplasm] + hydron [periplasm] <-> butyrate [cytosol] + hydron [cytosol]
   Genes: GAP

54. hexanoate transport via proton symport, reversible (periplasm) (HEXt2rpp)
   hydron [periplasm] + hexanoate [periplasm] <-> hydron [cytosol] + hexanoate [cytosol]
   Genes: GAP

55. p-aminobenzoyl glutamate:H+ symporter (4ABZGLUtr)
   N-(4-aminobenzoyl)-L-glutamate [periplasm] + hydron [periplasm] <-> N-(4-aminobenzoyl)-L-glutamate [cytosol] + hydron [cytosol]
   Genes: GAP

56. L-xylulose transport in via proton symport (periplasm) (XYLUt2pp)
   hydron [periplasm] + L-xylulose [periplasm] -> hydron [cytosol] + L-xylulose [cytosol]
   Genes: NGEAGJBI_01224 and NGEAGJBI_01223 and NGEAGJBI_01222

57. N-acetylneuraminate proton symport (periplasm) (ACNAMt2pp)
   N-acetyl-beta-neuraminate [periplasm] + hydron [periplasm] -> N-acetyl-beta-neuraminate [cytosol] + hydron [cytosol]
   Genes: NGEAGJBI_00510

58. adenosine transport in via proton symport (periplasm) (ADNt2pp)
   adenosine [periplasm] + hydron [periplasm] -> adenosine [cytosol] + hydron [cytosol]
   Genes: NGEAGJBI_00170 or NGEAGJBI_04874

59. L-aspartate transport in via proton symport (periplasm) (ASPt2pp)
   L-aspartate(1-) [periplasm] + hydron [periplasm] -> L-aspartate(1-) [cytosol] + hydron [cytosol]
   Genes: NGEAGJBI_00624

60. succinate:aspartate antiporter (periplasm) (SUCASPtpp)
   L-aspartate(1-) [periplasm] + succinate(2-) [cytosol] <-> L-aspartate(1-) [cytosol] + succinate(2-) [periplasm]
   Genes: NGEAGJBI_01549 or NGEAGJBI_00580 or NGEAGJBI_02522

61. L-aspartate uptake via facillitated diffusion (ASPtpp)
   L-aspartate(1-) [periplasm] <-> L-aspartate(1-) [cytosol]
   Genes: NGEAGJBI_03320

62. succinate:fumarate antiporter (periplasm) (SUCFUMtpp)
   fumarate(2-) [periplasm] + succinate(2-) [cytosol] <-> fumarate(2-) [cytosol] + succinate(2-) [periplasm]
   Genes: NGEAGJBI_00580 or NGEAGJBI_02522 or NGEAGJBI_01549

63. fumarate transport via diffusion in (periplasm) (FUMt1pp)
   fumarate(2-) [periplasm] <-> fumarate(2-) [cytosol]
   Genes: NGEAGJBI_03320

64. Tartrate/succinate antiporter (periplasm) (TARTRt7pp)
   succinate(2-) [cytosol] + L-tartrate(2-) [periplasm] <-> succinate(2-) [periplasm] + L-tartrate(2-) [cytosol]
   Genes: NGEAGJBI_00347

65. Succintate transport via proton symport (3 H) (periplasm) (SUCCt2_3pp)
   3 hydron [periplasm] + succinate(2-) [periplasm] -> 3 hydron [cytosol] + succinate(2-) [cytosol]
   Genes: NGEAGJBI_00580 or NGEAGJBI_01549

66. Citrate transport via succinate antiport (periplasm) (CITt7pp)
   citrate(3-) [periplasm] + succinate(2-) [cytosol] -> citrate(3-) [cytosol] + succinate(2-) [periplasm]
   Genes: NGEAGJBI_02513

67. citrate transport out via proton antiport (periplasm) (CITt3pp)
   citrate(3-) [cytosol] + hydron [periplasm] -> citrate(3-) [periplasm] + hydron [cytosol]

68. succinate:malate antiporter (periplasm) (SUCMALtpp)
   (S)-malate(2-) [periplasm] + succinate(2-) [cytosol] <-> (S)-malate(2-) [cytosol] + succinate(2-) [periplasm]
   Genes: NGEAGJBI_01549 or NGEAGJBI_00580 or NGEAGJBI_02522

69. L-malate transport out via proton antiport (periplasm) (MALt3pp)
   hydron [periplasm] + (S)-malate(2-) [cytosol] -> hydron [cytosol] + (S)-malate(2-) [periplasm]

70. Malate transport via proton symport (2 H) (periplasm) (MALt2_2pp)
   2 hydron [periplasm] + (S)-malate(2-) [periplasm] -> 2 hydron [cytosol] + (S)-malate(2-) [cytosol]
   Genes: NGEAGJBI_01279

71. Malate transport via proton symport (3 H) (periplasm) (MALt2_3pp)
   3 hydron [periplasm] + (S)-malate(2-) [periplasm] -> 3 hydron [cytosol] + (S)-malate(2-) [cytosol]
   Genes: NGEAGJBI_00580 or NGEAGJBI_01549

72. succinate:D-tartrate antiporter (periplasm) (SUCTARTtpp)
   succinate(2-) [cytosol] + D-tartrate(2-) [periplasm] <-> succinate(2-) [periplasm] + D-tartrate(2-) [cytosol]
   Genes: NGEAGJBI_00580

73. succinate transport via diffusion in (periplasm) (SUCCt1pp)
   succinate(2-) [periplasm] <-> succinate(2-) [cytosol]
   Genes: NGEAGJBI_03320

74. Aspartate transport via proton symport (2 H) (periplasm) (ASPt2_2pp)
   L-aspartate(1-) [periplasm] + 2 hydron [periplasm] -> L-aspartate(1-) [cytosol] + 2 hydron [cytosol]
   Genes: NGEAGJBI_01279

75. L-asparate transport via proton symport (3 H) (periplasm) (ASPt2_3pp)
   L-aspartate(1-) [periplasm] + 3 hydron [periplasm] -> L-aspartate(1-) [cytosol] + 3 hydron [cytosol]
   Genes: NGEAGJBI_01549 or NGEAGJBI_00580

76. deoxyguanosine transport in via proton symport (periplasm) (DGSNt2pp)
   2'-deoxyguanosine [periplasm] + hydron [periplasm] -> 2'-deoxyguanosine [cytosol] + hydron [cytosol]
   Genes: NGEAGJBI_00170

77. deoxyinosine transport in via proton symport (periplasm) (DINSt2pp)
   2'-deoxyinosine [periplasm] + hydron [periplasm] -> 2'-deoxyinosine [cytosol] + hydron [cytosol]
   Genes: NGEAGJBI_00170

78. deoxyuridine transport in via proton symport (periplasm) (DURIt2pp)
   2'-deoxyuridine [periplasm] + hydron [periplasm] -> 2'-deoxyuridine [cytosol] + hydron [cytosol]
   Genes: NGEAGJBI_04874 or NGEAGJBI_00170

79. D-galactose transport in via proton symport (periplasm) (GALt2pp)
   alpha-D-galactose [periplasm] + hydron [periplasm] -> alpha-D-galactose [cytosol] + hydron [cytosol]
   Genes: NGEAGJBI_00146

80. Fumarate transport via proton symport (2 H) (periplasm) (FUMt2_2pp)
   fumarate(2-) [periplasm] + 2 hydron [periplasm] -> fumarate(2-) [cytosol] + 2 hydron [cytosol]
   Genes: NGEAGJBI_01279

81. Fumarate transport via proton symport (3 H) (periplasm) (FUMt2_3pp)
   fumarate(2-) [periplasm] + 3 hydron [periplasm] -> fumarate(2-) [cytosol] + 3 hydron [cytosol]
   Genes: NGEAGJBI_01549 or NGEAGJBI_00580 or NGEAGJBI_02522

82. cytosine transport in via proton symport (periplasm) (CSNt2pp)
   cytosine [periplasm] + hydron [periplasm] -> cytosine [cytosol] + hydron [cytosol]
   Genes: NGEAGJBI_02209

83. Cyanate transport via proton symport (periplasm) (CYNTt2pp)
   cyanate [periplasm] + hydron [periplasm] -> cyanate [cytosol] + hydron [cytosol]
   Genes: NGEAGJBI_02214

84. cytidine transport in via proton symport (periplasm) (CYTDt2pp)
   cytidine [periplasm] + hydron [periplasm] -> cytidine [cytosol] + hydron [cytosol]
   Genes: NGEAGJBI_04874 or NGEAGJBI_00170

85. deoxyadenosine transport in via proton symport (periplasm) (DADNt2pp)
   2'-deoxyadenosine [periplasm] + hydron [periplasm] -> 2'-deoxyadenosine [cytosol] + hydron [cytosol]
   Genes: NGEAGJBI_04874 or NGEAGJBI_00170

86. deoxycytidine transport in via proton symport (periplasm) (DCYTt2pp)
   2'-deoxycytidine [periplasm] + hydron [periplasm] -> 2'-deoxycytidine [cytosol] + hydron [cytosol]
   Genes: NGEAGJBI_04874 or NGEAGJBI_00170

87. enterochelin transport (secretion) (FEENTERtpp)
   enterobactin [cytosol] + hydron [periplasm] -> enterobactin [periplasm] + hydron [cytosol]
   Genes: NGEAGJBI_02490

88. putrescine transport in via proton symport (PTRCt2pp)
   hydron [periplasm] + 1,4-butanediammonium [periplasm] -> hydron [cytosol] + 1,4-butanediammonium [cytosol]
   Genes: NGEAGJBI_02587 or NGEAGJBI_03853 or NGEAGJBI_04473

89. putrescine/ornithine antiporter (periplasm) (PTRCORNt7pp)
   L-ornithinium(1+) [cytosol] + 1,4-butanediammonium [periplasm] <-> L-ornithinium(1+) [periplasm] + 1,4-butanediammonium [cytosol]
   Genes: NGEAGJBI_02587

90. ornithine transport via ABC system (periplasm) (ORNabcpp), EC 3.6.3.21
   ATP(4-) [cytosol] + H2O [cytosol] + L-ornithinium(1+) [periplasm] -> ADP(3-) [cytosol] + hydron [cytosol] + L-ornithinium(1+) [cytosol] + phosphate [cytosol]
   Genes: NGEAGJBI_04795 and NGEAGJBI_04796 and NGEAGJBI_04794 and NGEAGJBI_04798

91. arginine/ornithine antiporter (periplasm) (ARGORNt7pp)
   L-argininium(1+) [periplasm] + L-ornithinium(1+) [cytosol] <-> L-argininium(1+) [cytosol] + L-ornithinium(1+) [periplasm]
   Genes: NGEAGJBI_03906

92. Arginine/agmatine antiport (periplasm) (ARGAGMt7pp)
   agmatinium(2+) [cytosol] + L-argininium(1+) [periplasm] <-> agmatinium(2+) [periplasm] + L-argininium(1+) [cytosol]
   Genes: NGEAGJBI_00589

93. L-arginine transport out via proton antiport (cytoplasm to periplasm) (ARGt3pp)
   L-argininium(1+) [cytosol] + hydron [periplasm] -> L-argininium(1+) [periplasm] + hydron [cytosol]
   Genes: NGEAGJBI_00124

94. L-arginine transport via ABC system (periplasm) (ARGabcpp), EC 3.6.3.21
   L-argininium(1+) [periplasm] + ATP(4-) [cytosol] + H2O [cytosol] -> ADP(3-) [cytosol] + L-argininium(1+) [cytosol] + hydron [cytosol] + phosphate [cytosol]
   Genes: (NGEAGJBI_04796 and NGEAGJBI_04794 and NGEAGJBI_04798 and NGEAGJBI_04795) or (NGEAGJBI_02776 and NGEAGJBI_02772 and NGEAGJBI_02775 and NGEAGJBI_02774 and NGEAGJBI_02773)

95. Lipoate transport via proton symport (periplasm) (LIPOt2pp)
   hydron [periplasm] + (R)-lipoic acid [periplasm] -> hydron [cytosol] + (R)-lipoic acid [cytosol]

96. shikimate transport in via proton symport (periplasm) (SKMt2pp)
   hydron [periplasm] + shikimate [periplasm] -> hydron [cytosol] + shikimate [cytosol]
   Genes: NGEAGJBI_04429

97. melibiose transport in via symport (periplasm) (MELIBt2pp)
   hydron [periplasm] + melibiose [periplasm] -> hydron [cytosol] + melibiose [cytosol]
   Genes: NGEAGJBI_00583 or NGEAGJBI_02216

98. melibiose transport in via antiport (periplasm) (MELIBt3ipp)
   hydron [periplasm] + melibiose [cytosol] -> hydron [cytosol] + melibiose [periplasm]
   Genes: NGEAGJBI_03584

99. L-rhamnose transport via proton symport (periplasm) (RMNtpp)
   hydron [periplasm] + L-rhamnopyranose [periplasm] -> hydron [cytosol] + L-rhamnopyranose [cytosol]
   Genes: NGEAGJBI_00868

100. inosine transport in via proton symport (periplasm) (INSt2pp)
   hydron [periplasm] + inosine [periplasm] -> hydron [cytosol] + inosine [cytosol]
   Genes: NGEAGJBI_00170 or NGEAGJBI_04874

101. inosine transport out via proton antiport (perisplasm) (INSt3pp)
   hydron [periplasm] + inosine [cytosol] -> hydron [cytosol] + inosine [periplasm]
   Genes: NGEAGJBI_01120

102. L-Lyxose transport via proton symport (periplasm) (LYXt2pp)
   hydron [periplasm] + L-lyxopyranose [periplasm] -> hydron [cytosol] + L-lyxopyranose [cytosol]
   Genes: NGEAGJBI_00868

103. Lactose transport via proton aniport (periplasm) (LCTSt3ipp)
   hydron [periplasm] + lactose [cytosol] -> hydron [cytosol] + lactose [periplasm]
   Genes: NGEAGJBI_03584 or NGEAGJBI_04658 or NGEAGJBI_01963

104. Lactose transport via proton symport (periplasm) (LCTStpp)
   hydron [periplasm] + lactose [periplasm] -> hydron [cytosol] + lactose [cytosol]
   Genes: NGEAGJBI_02216

105. D-glucose transport in via proton symport (periplasm) (GLCt2pp)
   D-glucopyranose [periplasm] + hydron [periplasm] -> D-glucopyranose [cytosol] + hydron [cytosol]
   Genes: NGEAGJBI_00146

106. xanthine transport in via proton symport (periplasm) (XANt2pp)
   hydron [periplasm] + 7H-xanthine [periplasm] -> hydron [cytosol] + 7H-xanthine [cytosol]
   Genes: NGEAGJBI_00085 or NGEAGJBI_01143 or NGEAGJBI_00090

107. xanthine reversible transport (periplasm) (XANtpp)
   7H-xanthine [periplasm] <-> 7H-xanthine [cytosol]

108. guanine transport in via proton symport (periplasm) (GUAt2pp)
   guanine [periplasm] + hydron [periplasm] -> guanine [cytosol] + hydron [cytosol]
   Genes: NGEAGJBI_01143

109. Guanine transport via diffusion (periplasm) (GUAtpp)
   guanine [periplasm] <-> guanine [cytosol]
   Genes: NGEAGJBI_00087 or NGEAGJBI_00637

110. formate transport via proton symport (uptake only, periplasm) (FORt2pp)
   formate [periplasm] + hydron [periplasm] -> formate [cytosol] + hydron [cytosol]
   Genes: NGEAGJBI_02890 or NGEAGJBI_04973

111. formate transport via diffusion (cytoplasm to periplasm) (FORtppi)
   formate [cytosol] -> formate [periplasm]
   Genes: NGEAGJBI_02890 or NGEAGJBI_04973

112. manganese (Mn+2) transport in via proton symport (periplasm) (MNt2pp)
   hydron [periplasm] + manganese(2+) [periplasm] -> hydron [cytosol] + manganese(2+) [cytosol]
   Genes: NGEAGJBI_04873

113. manganese transport in via permease (no H+) (MN2tpp:2)
   manganese(2+) [cytosol] -> manganese(2+) [periplasm]
   Genes: NGEAGJBI_04136

114. L-homoserineserine efflux via proton symport (HOMt2pp)
   hydron [periplasm] + L-homoserine [cytosol] -> hydron [cytosol] + L-homoserine [periplasm]
   Genes: NGEAGJBI_02724 or NGEAGJBI_00954

115. uracil transport in via proton symport (periplasm) (URAt2pp)
   hydron [periplasm] + uracil [periplasm] -> hydron [cytosol] + uracil [cytosol]
   Genes: NGEAGJBI_04978

116. uracil export via facillitated diffusion (periplasm) (URAtpp)
   uracil [cytosol] -> uracil [periplasm]

117. guanosine transport in via proton symport (periplasm) (GSNt2pp)
   guanosine [periplasm] + hydron [periplasm] -> guanosine [cytosol] + hydron [cytosol]
   Genes: NGEAGJBI_00170

118. guanosine transport out via proton antiport (periplasm) (GSNt3pp)
   guanosine [cytosol] + hydron [periplasm] -> guanosine [periplasm] + hydron [cytosol]
   Genes: NGEAGJBI_01120

119. 2,3-diaminopropionate transport in via proton symport (__Ecoli_panGEMs__23DAPPAt2pp)
   2,3-diaminopropionate [periplasm] + hydron [periplasm] -> 2,3-diaminopropionate [cytosol] + hydron [cytosol]

120. Glycine betaine transport via proton symport (periplasm) (GLYBt2pp)
   glycine betaine [periplasm] + hydron [periplasm] -> glycine betaine [cytosol] + hydron [cytosol]
   Genes: NGEAGJBI_04115 or NGEAGJBI_00594

121. Glycine betaine transport via proton antiport (periplasm) (GLYBt3pp)
   glycine betaine [cytosol] + hydron [periplasm] -> glycine betaine [periplasm] + hydron [cytosol]
   Genes: GAP

122. Glycine betaine transport via ABC system (periplasm) (GLYBabcpp)
   ATP(4-) [cytosol] + glycine betaine [periplasm] + H2O [cytosol] -> ADP(3-) [cytosol] + glycine betaine [cytosol] + hydron [cytosol] + phosphate [cytosol]
   Genes: (NGEAGJBI_04617 and NGEAGJBI_04615 and NGEAGJBI_04616 and NGEAGJBI_04614) or (NGEAGJBI_05134 and NGEAGJBI_05136 and NGEAGJBI_05135)

123. D-galactonate transport via proton symport (periplasm) (GALCTNt2pp)
   D-galactonate [periplasm] + hydron [periplasm] -> D-galactonate [cytosol] + hydron [cytosol]
   Genes: NGEAGJBI_01090

124. D-serine transport in via proton symport (periplasm) (DSERt2pp)
   hydron [periplasm] + D-serine [periplasm] -> hydron [cytosol] + D-serine [cytosol]
   Genes: NGEAGJBI_01631

125. L-lysine transport out via proton antiport (cytoplasm to periplasm) (LYSt3pp)
   hydron [periplasm] + L-lysinium(1+) [cytosol] -> hydron [cytosol] + L-lysinium(1+) [periplasm]
   Genes: NGEAGJBI_00124 or NGEAGJBI_02786

126. L-lysine transport via ABC system (periplasm) (LYSabcpp), EC 3.6.3.21
   ATP(4-) [cytosol] + H2O [cytosol] + L-lysinium(1+) [periplasm] -> ADP(3-) [cytosol] + hydron [cytosol] + L-lysinium(1+) [cytosol] + phosphate [cytosol]
   Genes: NGEAGJBI_04796 and NGEAGJBI_04794 and NGEAGJBI_04798 and NGEAGJBI_04795

127. L-lysine transport in via proton symport (periplasm) (LYSt2pp)
   hydron [periplasm] + L-lysinium(1+) [periplasm] -> hydron [cytosol] + L-lysinium(1+) [cytosol]
   Genes: NGEAGJBI_04645

128. Lysine/Cadaverine antiporter (periplasm) (CADVtpp)
   cadaverine(2+) [cytosol] + hydron [periplasm] + L-lysinium(1+) [periplasm] -> cadaverine(2+) [periplasm] + hydron [cytosol] + L-lysinium(1+) [cytosol]
   Genes: GAP

129. L-threonine efflux transport via proton antiport (periplasm) (THRt2pp)
   hydron [periplasm] + L-threonine zwitterion [cytosol] -> hydron [cytosol] + L-threonine zwitterion [periplasm]
   Genes: NGEAGJBI_02724 or NGEAGJBI_00955

130. L-threonine transport via ABC system (periplasm) (THRabcpp)
   ATP(4-) [cytosol] + H2O [cytosol] + L-threonine zwitterion [periplasm] -> ADP(3-) [cytosol] + hydron [cytosol] + phosphate [cytosol] + L-threonine zwitterion [cytosol]
   Genes: NGEAGJBI_01355 and NGEAGJBI_01356 and NGEAGJBI_01351 and NGEAGJBI_01354 and NGEAGJBI_01357

131. L-threonine  via sodium symport (periplasm) (THRt4pp)
   sodium(1+) [periplasm] + L-threonine zwitterion [periplasm] -> sodium(1+) [cytosol] + L-threonine zwitterion [cytosol]
   Genes: NGEAGJBI_00375

132. L-threonine reversible transport via proton symport (periplasm) (THRt2rpp)
   hydron [periplasm] + L-threonine zwitterion [periplasm] -> hydron [cytosol] + L-threonine zwitterion [cytosol]
   Genes: NGEAGJBI_00406

133. Orotate transport via proton symport (2 H) (periplasm) (OROTt2_2pp)
   2 hydron [periplasm] + orotate [periplasm] -> 2 hydron [cytosol] + orotate [cytosol]
   Genes: NGEAGJBI_01279

134. D-Malate transport via proton symport (2 H) (periplasm) (MALDt2_2pp)
   2 hydron [periplasm] + (R)-malate(2-) [periplasm] -> 2 hydron [cytosol] + (R)-malate(2-) [cytosol]
   Genes: NGEAGJBI_01279

135. choline transport via proton symport (periplasm) (CHLt2pp)
   choline [periplasm] + hydron [periplasm] -> choline [cytosol] + hydron [cytosol]
   Genes: NGEAGJBI_02184 or NGEAGJBI_04115

136. choline transport via proton antiport (periplasm) (CHLt3pp)
   choline [cytosol] + hydron [periplasm] -> choline [periplasm] + hydron [cytosol]
   Genes: GAP

137. choline transport via ABC system (periplasm) (CHLabcpp)
   ATP(4-) [cytosol] + choline [periplasm] + H2O [cytosol] -> ADP(3-) [cytosol] + choline [cytosol] + hydron [cytosol] + phosphate [cytosol]
   Genes: NGEAGJBI_04615 and NGEAGJBI_04614 and NGEAGJBI_04617 and NGEAGJBI_04616

138. Fructoselysine transport via proton symport (periplasm) (FRULYSt2pp)
   fructosyllysine(1+) [periplasm] + hydron [periplasm] -> fructosyllysine(1+) [cytosol] + hydron [cytosol]
   Genes: NGEAGJBI_01442

139. L-phenylalanine transport out (periplasm) (PHEtipp)
   L-phenylalanine zwitterion [cytosol] -> L-phenylalanine zwitterion [periplasm]
   Genes: NGEAGJBI_03644

140. L-tyrosine transport out (periplasm) (TYRtipp)
   L-tyrosine [cytosol] -> L-tyrosine [periplasm]
   Genes: NGEAGJBI_03644

141. L-tryptophan transport out (periplasm) (TRPtipp)
   L-tryptophan zwitterion [cytosol] -> L-tryptophan zwitterion [periplasm]
   Genes: NGEAGJBI_03644